Other Amino Acid Metabolism in an organism or community that the file does not name
Subsystem of SRR9205717.asm1 (Gibbons-Lab/2021_microbiome_course_data), a genome-scale metabolic model of an organism or community that the file does not name. It holds 3 reactions and 2 genes.
The model file names no subsystems; reactions are grouped by the subsystem or pathway that their identifiers have in BiGG, VMH, KEGG or MetaCyc, so a group may be only a fragment of its pathway.

1. Amidase, EC 3.5.1.4
   Acetamide + H2O → Acetate + Ammonium  (cytosol)
   Genes: k141_113_141

2. Choline dehydrogenase, EC 1.1.1.1
   Choline + Nicotinamide adenine dinucleotide → Betaine aldehyde + H+ + Nicotinamide adenine dinucleotide - reduced  (cytosol)
   Genes: k141_65_419

3. NH4OH dissociation
   H+ + Ammonium hydroxide ⇌ H2O + Ammonium  (cytosol)

Genes: k141_113_141, k141_65_419